Automatic model generated with PRIAM (SantosRAC/UNICAMP_RACSMaster), a genome-scale metabolic model of an organism or community that the file does not name: subsystems with one or two reactions (part 1 of 2)
The model file names no subsystems; reactions are grouped by the subsystem or pathway that their identifiers have in BiGG, VMH, KEGG or MetaCyc, so a group may be only a fragment of its pathway.

taurine biosynthesis I
1. 3-Sulfino-L-alanine carboxy-lyase
   H+ + 3-Sulfino-L-alanine ⇌ Hypotaurine + CO2  (UNK_COMP)
   Genes: evm_model_KI545894_1_98
2. 3-Sulfoalanine carboxy-lyase
   H+ + L-Cysteate ⇌ Taurine + CO2  (UNK_COMP)
   Genes: evm_model_KI545894_1_98

Caprolactam degradation
1. Cyclohexanone,NADPH:oxygen oxidoreductase (6-hydroxylating
   Cyclohexanone + NADPH + H+ + Oxygen → epsilon-Caprolactone + NADP+ + H2O  (UNK_COMP)
   Genes: evm_model_KI545884_1_14 or evm_model_KI545856_1_145

superpathway of coenzyme A biosynthesis III (mammals)
1. ATP:pantothenate 4'-phosphotransferase
   Pantothenate + ATP → H+ + D-4'-Phosphopantothenate + ADP  (UNK_COMP)
   Genes: evm_model_KI545868_1_129 or evm_model_KI545862_1_595

superpathway of acrylonitrile degradation
1. AMID5
   Acrylamide + H2O ⇌ NH4+ + Acrylic acid  (UNK_COMP)
   Genes: evm_model_KI545852_1_9

indole-3-acetate biosynthesis III (bacteria)
1. Indole-3-acetamide amidohydrolase
   (Indol-3-yl)acetamide + H2O ⇌ Indole-3-acetate + NH4+  (UNK_COMP)
   Genes: evm_model_KI545852_1_9

L-arginine degradation X (arginine monooxygenase pathway)
1. 4-Guanidinobutanamide amidohydrolase
   4-Guanidinobutanamide + H2O → NH4+ + 4-Guanidinobutanoate  (UNK_COMP)
   Genes: evm_model_KI545852_1_9

oleate beta-oxidation (isomerase-dependent, yeast)
1. RXN-14576
   (5Z)-tetradec-5-enoyl-CoA + Oxygen → (2E,5Z)-tetradecadienoyl-CoA + Hydrogen peroxide  (UNK_COMP)
   Genes: evm_model_KI545868_1_126

colanic acid building blocks biosynthesis
1. UDPglucose 4-epimerase
   UDP-glucose ⇌ UDP-alpha-D-galactose  (UNK_COMP)
   Genes: evm_model_KI545851_1_89

fatty acid beta-oxidation V (unsaturated, odd number, di-isomerase-dependent)
1. RXN-12518
   a (5Z)-alkan-5-enoyl-CoA + Oxygen → a (2E,5Z)-alka-2,5-dienoyl-CoA + Hydrogen peroxide  (UNK_COMP)
   Genes: evm_model_KI545868_1_126

NAD de novo biosynthesis II (from tryptophan)
1. D-tryptophan:oxygen 2,3-oxidoreductase (decyclizing)
   2 H+ + L-Tryptophan + Oxygen → L-Formylkynurenine  (UNK_COMP)
   Genes: evm_model_KI545861_1_11 or evm_model_KI545861_1_111
2. aryl-formylamine amidohydrolase
   L-Formylkynurenine + H2O → Kynurenine + 3 H+ + Formate  (UNK_COMP)
   Genes: evm_model_KI545851_1_141

palmitoleate biosynthesis I (from (5Z)-dodec-5-enoate)
1. RXN-10655
   3-hydroxy-cis-D7-tetraecenoyl-ACPs + NADP+ ⇌ 3-oxo-cis-D7-tetradecenoyl-ACPs + NADPH + H+  (UNK_COMP)
   Genes: evm_model_KI545894_1_252 or evm_model_KI545867_1_35 or evm_model_KI545862_1_383 or evm_model_KI545855_1_182 or evm_model_KI545859_1_149 or evm_model_KI545868_1_40 or evm_model_KI545862_1_158 or evm_model_KI545851_1_271 or evm_model_KI545851_1_105 or evm_model_KI545851_1_101
2. RXN-10659
   3-hydroxy-cis-D9-hexaecenoyl-ACPs + NADP+ ⇌ 3-oxo-cis-D9-hexadecenoyl-ACPs + NADPH + H+  (UNK_COMP)
   Genes: evm_model_KI545855_1_182 or evm_model_KI545859_1_149 or evm_model_KI545862_1_158 or evm_model_KI545894_1_152 or evm_model_KI545851_1_101 or evm_model_KI545851_1_105 or evm_model_KI545851_1_271 or evm_model_KI545868_1_40 or evm_model_KI545862_1_383 or evm_model_KI545867_1_35 or evm_model_KI545894_1_252

superpathway of unsaturated fatty acids biosynthesis (E. coli)
1. RXN0-2142
   O-[S-(3R)-hydroxy-(5Z)-dodecenoylpantetheine-4'-phosphoryl]-L-serine residue + NADP+ ⇌ O-[S-3-oxo-(5Z-dodecenoylpantetheine)-4'-phosphoryl]-L-serine residue + NADPH + H+  (UNK_COMP)
   Genes: evm_model_KI545894_1_252 or evm_model_KI545867_1_35 or evm_model_KI545862_1_383 or evm_model_KI545855_1_182 or evm_model_KI545859_1_149 or evm_model_KI545868_1_40 or evm_model_KI545862_1_158 or evm_model_KI545851_1_271 or evm_model_KI545851_1_105 or evm_model_KI545851_1_101

homolactic fermentation
1. ATP:D-glucose 6-phosphotransferase
   beta-D-Glucose + ATP → beta-D-Glucose 6-phosphate + ADP + H+  (UNK_COMP)
   Genes: evm_model_KI545894_1_144 or evm_model_KI545892_1_278

dehydro-D-arabinono-1,4-lactone biosynthesis
1. D-arabinose 1-dehydrogenase
   D-arabinofuranose + NAD+ → H+ + NADH + D-Arabinono-1,4-lactone  (UNK_COMP)
   Genes: evm_model_KI545891_1_123

L-cysteine biosynthesis III (from L-homocysteine)
1. RXN-14048
   L-Cystathionine → H+ + 2-Aminobut-2-enoate + L-Cysteine  (UNK_COMP)
   Genes: evm_model_KI545851_1_517

4-hydroxybenzoate biosynthesis III (plants)
1. RXN-11245
   3-(4-hydroxyphenyl)-3-hydroxy-propanoyl-CoA + NAD+ ⇌ 4-hydroxybenzoyl-acetyl-CoA + NADH + H+  (UNK_COMP)
   Genes: evm_model_KI545873_1_321 or evm_model_KI545893_1_113 or evm_model_KI545851_1_163 or evm_model_KI545894_1_77
2. RXN-11244
   3-(4-hydroxyphenyl)-3-hydroxy-propanoyl-CoA ⇌ p-Coumaroyl-CoA + H2O  (UNK_COMP)
   Genes: evm_model_KI545862_1_484 or evm_model_KI545851_1_163

petroselinate biosynthesis
1. 3-oxo-petroslinoyl-[acyl-carrier protein] reductase
   R-3-hydroxypetroselinoyl-ACPs + NADP+ ⇌ 3-oxo-eetroselinoyl-ACPs + NADPH + H+  (UNK_COMP)
   Genes: evm_model_KI545855_1_182 or evm_model_KI545859_1_149 or evm_model_KI545862_1_158 or evm_model_KI545894_1_152 or evm_model_KI545851_1_101 or evm_model_KI545851_1_105 or evm_model_KI545851_1_271 or evm_model_KI545868_1_40 or evm_model_KI545862_1_383 or evm_model_KI545867_1_35 or evm_model_KI545894_1_252

benzoyl-CoA degradation I (aerobic)
1. (S)-3-hydroxyacyl-CoA:NAD+ oxidoreductase
   (3S)-3-Hydroxyadipyl-CoA + NAD+ → H+ + 3-Oxoadipyl-CoA + NADH  (UNK_COMP)
   Genes: evm_model_KI545873_1_321 or evm_model_KI545893_1_113 or evm_model_KI545851_1_163 or evm_model_KI545894_1_77
2. Succinyl-CoA:acetyl-CoA C-acyltransferase
   3-Oxoadipyl-CoA + CoA → Succinyl-CoA + Acetyl-CoA  (UNK_COMP)
   Genes: evm_model_KI545893_1_89

GABA shunt
1. L-Glutamate 1-carboxy-lyase
   H+ + L-Glutamate → CO2 + 4-Aminobutanoate  (UNK_COMP)
   Genes: evm_model_KI545894_1_98

fatty acid salvage
1. (S)-Hydroxydecanoyl-CoA:NAD+ oxidoreductase
   (S)-Hydroxydecanoyl-CoA + NAD+ ⇌ 3-Oxodecanoyl-CoA + NADH + H+  (UNK_COMP)
   Genes: evm_model_KI545894_1_77 or evm_model_KI545851_1_163 or evm_model_KI545893_1_113 or evm_model_KI545873_1_321
2. fatty-acid--CoA ligase (decanoate), peroxisomal
   Decanoic acid + ATP + CoA → Decanoyl-CoA + AMP + Diphosphate  (UNK_COMP)
   Genes: evm_model_KI545851_1_301 or evm_model_KI545851_1_18

pyruvate fermentation to hexanol (engineered)
1. (S)-Hydroxyhexanoyl-CoA:NAD+ oxidoreductase
   (S)-Hydroxyhexanoyl-CoA + NAD+ ⇌ 3-Oxohexanoyl-CoA + NADH + H+  (UNK_COMP)
   Genes: evm_model_KI545894_1_77 or evm_model_KI545851_1_163 or evm_model_KI545893_1_113 or evm_model_KI545873_1_321

acetyl-CoA fermentation to butanoate II
1. (S)-3-Hydroxybutanoyl-CoA:NADP+ oxidoreductase
   (R)-3-Hydroxybutanoyl-CoA + NADP+ ⇌ Acetoacetyl-CoA + NADPH + H+  (UNK_COMP)
   Genes: evm_model_KI545894_1_77

superpathway of L-cysteine biosynthesis (fungi)
1. CYSTAGLY-RXN
   L-Cystathionine + H2O → 2-Oxobutanoate + L-Cysteine + NH4+  (UNK_COMP)
   Genes: evm_model_KI545851_1_517
2. Beta-cystathionase
   L-Cystathionine + H2O → NH4+ + Pyruvate + L-Homocysteine  (UNK_COMP)
   Genes: evm_model_KI545891_1_83 or evm_model_KI545859_1_52 or evm_model_KI545851_1_517

methanol oxidation to formaldehyde II
1. methanol:NAD+ oxidoreductase
   Methanol + NAD+ → H+ + Formaldehyde + NADH  (UNK_COMP)
   Genes: evm_model_KI545894_1_242 or evm_model_KI545851_1_431

2-oxobutanoate degradation I
1. 2-Oxobutanoate dehydrogenase, cytosolic
   2-Oxobutanoate + CoA + NAD+ ⇌ Propanoyl-CoA + CO2 + NADH  (UNK_COMP)
   Genes: evm_model_KI545891_1_26

2-oxoisovalerate decarboxylation to isobutanoyl-CoA
1. RXN-7719
   BCAA-dehydrogenase-DH-lipoyl + NAD+ → BCAA-dehydrogenase-lipoyl + NADH + H+  (UNK_COMP)
   Genes: evm_model_KI545860_1_93 or evm_model_KI545891_1_26

phospholipid remodeling (phosphatidylethanolamine, yeast)
1. sn-Glycero-3-phosphoethanolamine glycerophosphohydrolase
   sn-Glycero-3-phosphoethanolamine + H2O → sn-Glycerol 3-phosphate + Ethanolamine + H+  (UNK_COMP)
   Genes: evm_model_KI545851_1_28
2. RXN-15036
   1-(9Z)-octadecenoyl-sn-glycero-3-phosphoethanolamine zwitterion + Oleoyl-CoA → CoA + 1,2-(9Z-octadecenoyl)-sn-glycero-3-phosphoethanolamine  (UNK_COMP)
   Genes: evm_model_KI545873_1_662

superpathway of phospholipid biosynthesis II (plants)
1. CDPcholine:1,2-diacylglycerol cholinephosphotransferase
   1,2-Diacyl-sn-glycerol + CDP-choline → Phosphatidylcholine + CMP + H+  (UNK_COMP)
   Genes: evm_model_KI545873_1_373
2. ATP:choline phosphotransferase
   Choline + ATP → H+ + Choline phosphate + ADP  (UNK_COMP)
   Genes: evm_model_KI545854_1_187

superpathway of fucose and rhamnose degradation
1. (R)[or (S)]-propane-1,2-diol:NAD+ oxidoreductase
   (S)-Propane-1,2-diol + NAD+ ⇌ (S)-Lactaldehyde + NADH + H+  (UNK_COMP)
   Genes: evm_model_KI545894_1_242 or evm_model_KI545851_1_431
2. (S)-lactaldehyde:NAD+ oxidoreductase
   (S)-Lactaldehyde + NAD+ + H2O → (S)-Lactate + NADH + 2 H+  (UNK_COMP)
   Genes: evm_model_KI545861_1_41 or evm_model_KI545895_1_186 or evm_model_KI545894_1_251

L-isoleucine degradation I
1. (2S,3S)-3-Hydroxy-2-methylbutanoyl-CoA hydro-liase
   2-Methylbut-2-enoyl-CoA + H2O → (2S,3S)-3-Hydroxy-2-methylbutanoyl-CoA  (UNK_COMP)
   Genes: evm_model_KI545862_1_484 or evm_model_KI545851_1_163

(S)-reticuline biosynthesis I
1. 3-Hydroxy-L-tyrosine carboxy-lyase
   H+ + 3,4-Dihydroxy-L-phenylalanine → Dopamine + CO2  (UNK_COMP)
   Genes: evm_model_KI545863_1_100
2. L-Tyrosine carboxy-lyase
   H+ + L-Tyrosine → CO2 + Tyramine  (UNK_COMP)
   Genes: evm_model_KI545863_1_100

4-hydroxy-2-nonenal detoxification
1. RXN-13673
   Glutathione + (2E)-4-hydroxynon-2-enal ⇌ (glutathion-S-yl)-4-hydroxy-2-nonenal  (UNK_COMP)
   Genes: evm_model_KI545862_1_437 or evm_model_KI545884_1_123

putrescine degradation III
1. N4-Acetylaminobutanal:NAD+ oxidoreductase
   N4-Acetylaminobutanal + H2O + NAD+ ⇌ 4-Acetamidobutanoate + NADH + 2 H+  (UNK_COMP)
   Genes: evm_model_KI545894_1_251 or evm_model_KI545895_1_186 or evm_model_KI545861_1_41
2. Acetyl-CoA:alkane-alpha,omega-diamine N-acetyltransferase
   Acetyl-CoA + Putrescine ⇌ N-Acetylputrescine + CoA + H+  (UNK_COMP)
   Genes: evm_model_KI545851_1_139

unsaturated, even numbered fatty acid beta-oxidation
1. (3R)-3-hydroxyacyl-CoA hydro-lyase
   trans-Dec-2-enoyl-CoA + H2O ⇌ 3-hydroxydecanoyl-CoA  (UNK_COMP)
   Genes: evm_model_KI545851_1_163

glycogen degradation I
1. Maltodextrin glucosidase (maltotriose)
   Maltotriose + H2O → alpha-Maltose + D-Glucose  (UNK_COMP)
   Genes: evm_model_KI545862_1_528 or evm_model_KI545866_1_17 or evm_model_KI545894_1_249 or evm_model_KI545853_1_104 or evm_model_KI545894_1_249
2. Amylomaltase (maltotriose)
   Maltotriose + alpha-Maltose → Maltotetraose + D-Glucose  (UNK_COMP)
   Genes: evm_model_KI545895_1_84

phosphatidate biosynthesis (yeast)
1. RXNQT-4385
   sn-Glycerol 3-phosphate + Oleoyl-CoA → 1-Acyl-sn-glycerol 3-phosphate + CoA  (UNK_COMP)
   Genes: evm_model_KI545893_1_20 or evm_model_KI545873_1_801

L-tryptophan degradation VI (via tryptamine)
1. L-Tryptophan decarboxy-lyase
   H+ + L-Tryptophan ⇌ CO2 + Tryptamine  (UNK_COMP)
   Genes: evm_model_KI545863_1_100

L-ascorbate biosynthesis IV
1. GLO
   Oxygen + L-Gulono-1,4-lactone → L-xylo-Hexulonolactone + Hydrogen peroxide  (UNK_COMP)
   Genes: evm_model_KI545851_1_62

O-antigen building blocks biosynthesis (E. coli)
1. UDP-D-galactopyranose furanomutase
   UDP-alpha-D-galactose ⇌ UDP-alpha-D-galactofuranose  (UNK_COMP)
   Genes: evm_model_KI545892_1_280

Tropane, piperidine and pyridine alkaloid biosynthesis
1. diamine oxidase
   Cadaverine + H2O + Oxygen → 5-Aminopentanal + NH4+ + Hydrogen peroxide  (UNK_COMP)
   Genes: evm_model_KI545852_1_109

L-threonine degradation III (to methylglyoxal)
1. Aminoacetone:oxygen oxidoreductase(deaminating)(flavin-containing)
   Aminoacetone + H2O + Oxygen → Methylglyoxal + NH4+ + Hydrogen peroxide  (UNK_COMP)
   Genes: evm_model_KI545852_1_109

cis-vaccenate biosynthesis
1. 3-oxo-cis-vaccenoyl-[acyl-carrier protein] reductase
   (R)-3-hydroxy-cis-vacc-11-enoyl-[acp] + NADP+ ⇌ 3-oxo-cis-vaccenoyl-ACPs + NADPH + H+  (UNK_COMP)
   Genes: evm_model_KI545855_1_182 or evm_model_KI545859_1_149 or evm_model_KI545862_1_158 or evm_model_KI545894_1_152 or evm_model_KI545851_1_101 or evm_model_KI545851_1_105 or evm_model_KI545851_1_271 or evm_model_KI545868_1_40 or evm_model_KI545862_1_383 or evm_model_KI545867_1_35 or evm_model_KI545894_1_252

phenylethylamine degradation I
1. Phenethylamine:oxygen oxidoreductase (deaminating)
   Phenethylamine + Oxygen + H2O → Phenylacetaldehyde + NH4+ + Hydrogen peroxide  (UNK_COMP)
   Genes: evm_model_KI545852_1_109
2. Phenylacetaldehyde:NAD+ oxidoreductase
   Phenylacetaldehyde + H2O + NAD+ → Phenylacetic acid + NADH + 2 H+  (UNK_COMP)
   Genes: evm_model_KI545894_1_251 or evm_model_KI545895_1_186 or evm_model_KI545861_1_41

superpathway of pentose and pentitol degradation
1. Xylitol:NADP+ oxidoreductase
   Xylitol + NADP+ ⇌ Xylose + NADPH + H+  (UNK_COMP)
   Genes: evm_model_KI545894_1_242 or evm_model_KI545851_1_431

heterolactic fermentation
1. ATP:D-fructose 6-phosphotransferase
   beta-D-Fructose + ATP → H+ + D-Fructose 6-phosphate + ADP  (UNK_COMP)
   Genes: evm_model_KI545892_1_278
2. D-Xylulose 5-phosphate D-glyceraldehyde-3-phosphate-lyase
   Orthophosphate + D-Xylulose 5-phosphate ⇌ H2O + D-Glyceraldehyde 3-phosphate + Acetyl phosphate  (UNK_COMP)
   Genes: evm_model_KI545856_1_145

mannitol degradation II
1. ATP:D-glucose 6-phosphotransferase
   D-Mannose + ATP → H+ + D-Mannose 6-phosphate + ADP  (UNK_COMP)
   Genes: evm_model_KI545892_1_278

superpathway of (R,R)-butanediol biosynthesis
1. (R)-Acetoin:NAD+ oxidoreductase
   Diacetyl + NADH + H+ → (R)-Acetoin + NAD+  (UNK_COMP)
   Genes: evm_model_KI545851_1_271

serotonin and melatonin biosynthesis
1. 5-hydroxytryptophan decarboxylase
   5-Hydroxy-L-tryptophan + H+ ⇌ Serotonin + CO2  (UNK_COMP)
   Genes: evm_model_KI545863_1_100
2. Acetyl-CoA:aralkylamine N-acetyltransferase
   Acetyl-CoA + Serotonin ⇌ H+ + CoA + N-Acetylserotonin  (UNK_COMP)
   Genes: evm_model_KI545851_1_139

flavin biosynthesis III (fungi)
1. GTP 7,8-8,9-dihydrolase (pyrophosphate-forming)
   3 H2O + GTP → 2 H+ + Diphosphate + 2,5-Diamino-6-(5-phospho-D-ribosylamino)pyrimidin-4(3H)-one + Formate  (UNK_COMP)
   Genes: evm_model_KI545851_1_405

L-leucine degradation I
1. 3-Methylcrotonoyl-CoA:carbon-dioxide ligase (ADP-forming)
   3-Methylcrotonyl-CoA + HCO3- + ATP → 3-Methylglutaconyl-CoA + ADP + Orthophosphate + H+  (UNK_COMP)
   Genes: evm_model_KI545853_1_78
2. (S)-3-Hydroxy-3-methylglutaryl-CoA hydro-lyase
   H2O + 3-Methylglutaconyl-CoA → (S)-3-Hydroxy-3-methylglutaryl-CoA  (UNK_COMP)
   Genes: evm_model_KI545862_1_511

sphingolipid biosynthesis (mammals)
1. Sphingomyelin cholinephosphohydrolase
   Sphingomyelin + H2O → Ceramide + Choline phosphate + H+  (UNK_COMP)
   Genes: evm_model_KI545862_1_513

choline degradation II
1. Choline:oxygen 1-oxidoreductase
   Choline + Oxygen → Betaine aldehyde + Hydrogen peroxide  (UNK_COMP)
   Genes: evm_model_KI545851_1_443
2. betaine aldehyde:oxygen oxidoreductase
   Betaine aldehyde + Oxygen + H2O → Betaine + Hydrogen peroxide + H+  (UNK_COMP)
   Genes: evm_model_KI545851_1_443

purine nucleobases degradation I (anaerobic)
1. Xanthine:NAD+ oxidoreductase
   Hypoxanthine + NAD+ + H2O → Xanthine + NADH + H+  (UNK_COMP)
   Genes: evm_model_KI545893_1_129
2. xanthine:NAD+ oxidoreductase
   Xanthine + NAD+ + H2O → Urate + NADH + H+  (UNK_COMP)
   Genes: evm_model_KI545893_1_129

4-oxopentanoate degradation
1. RXN-12561
   Acetyl-CoA + Propanoyl-CoA ⇌ 3-oxopentanoyl-CoA + CoA  (UNK_COMP)
   Genes: evm_model_KI545862_1_401 or evm_model_KI545893_1_89 or evm_model_KI545891_1_86 or evm_model_KI545873_1_331

pyrimidine deoxyribonucleotides de novo biosynthesis III
1. CTP diphosphohydrolase
   H2O + CTP → H+ + Orthophosphate + CDP  (UNK_COMP)
   Genes: evm_model_KI545873_1_518 or evm_model_KI545851_1_149 or evm_model_KI545851_1_165 or evm_model_KI545851_1_253 or evm_model_KI545851_1_268 or evm_model_KI545851_1_312 or evm_model_KI545851_1_439 or evm_model_KI545851_1_462 or evm_model_KI545861_1_141 or evm_model_KI545873_1_478 or evm_model_KI545873_1_556 or evm_model_KI545873_1_548 or evm_model_KI545873_1_566 or evm_model_KI545873_1_629 or evm_model_KI545873_1_631 or evm_model_KI545873_1_634 or evm_model_KI545873_1_669 or evm_model_KI545873_1_682 or evm_model_KI545873_1_685 or evm_model_KI545861_1_141 or evm_model_KI545873_1_780 or evm_model_KI545851_1_453 or evm_model_KI545873_1_476 or evm_model_KI545873_1_549

canavanine biosynthesis
1. RXN-9
   L-Canaline + Carbamoyl phosphate ⇌ O-(carbamoylamino)-L-homoserine + Orthophosphate  (UNK_COMP)
   Genes: evm_model_KI545862_1_362

L-arginine degradation V (arginine deiminase pathway)
1. Carbamoyl-phosphate:L-ornithine carbamoyltransferase
   L-Ornithine + Carbamoyl phosphate ⇌ H+ + L-Citrulline + Orthophosphate  (UNK_COMP)
   Genes: evm_model_KI545862_1_362

indole-3-acetate biosynthesis V (bacteria and fungi)
1. 3-Indoleacetonitrile aminohydrolase
   3-Indoleacetonitrile + 2 H2O ⇌ NH4+ + Indole-3-acetate  (UNK_COMP)
   Genes: evm_model_KI545852_1_42

Bifidobacterium shunt
1. D-fructose-6-phosphate D-erythrose-4-phosphate-lyase (adding phosphate, acetyl-phosphate-forming)
   Orthophosphate + D-Fructose 6-phosphate ⇌ H2O + D-Erythrose 4-phosphate + Acetyl phosphate  (UNK_COMP)
   Genes: evm_model_KI545856_1_145

citrate degradation
1. (3S)-citryl-CoA oxaloacetate-lyase
   Citrate-Lyase-Citryl-Form → Oxaloacetate + a holo citrate-lyase  (UNK_COMP)
   Genes: evm_model_KI545860_1_97
2. acetyl-ACP:citrate ACP transferase
   Citrate + a holo citrate-lyase → Citrate-Lyase-Citryl-Form + Acetate  (UNK_COMP)
   Genes: evm_model_KI545860_1_97

oleate biosynthesis I (plants)
1. acyl coa transferase (c18:1(c9))
   Oleate + CoA + ATP → Oleoyl-CoA + AMP + Diphosphate  (UNK_COMP)
   Genes: evm_model_KI545851_1_18

D-gluconate degradation
1. ATP:D-Gluconate 6-phosphotransferase
   ATP + D-Gluconic acid → H+ + 6-Phospho-D-gluconate + ADP  (UNK_COMP)
   Genes: evm_model_KI545895_1_107

nitrate reduction III (dissimilatory)
1. RXN0-3501.cp
   Nitrate + Ubiquinol → Nitrite + H2O + Ubiquinone-6  (UNK_COMP)
   Genes: evm_model_KI545861_1_126

fatty acid alpha-oxidation II
1. 3-methyl-branched fatty acyl-CoA ligase
   3-Methyl-Saturated-Fatty-Acids + CoA + ATP → 3-Methyl-Saturated-Fatty-Acyl-CoA + AMP + Diphosphate  (UNK_COMP)
   Genes: evm_model_KI545851_1_18 or evm_model_KI545851_1_301
2. RXN66-472
   2-Me-Branched-234-Sat-FALD + NAD+ + H2O ⇌ 2-Me-Branched-234-Sat-FA + NADH + 2 H+  (UNK_COMP)
   Genes: evm_model_KI545861_1_41 or evm_model_KI545895_1_186 or evm_model_KI545894_1_251

gamma-linolenate biosynthesis II (animals)
1. RXN-9673
   Linoleic acid + CoA + ATP → Linoleoyl-CoA + Diphosphate + AMP  (UNK_COMP)
   Genes: evm_model_KI545851_1_18

octane oxidation
1. aldehyde dehydrogenase (octanal, NAD)
   1-Octanal + NAD+ + H2O ⇌ Octanoic acid + NADH + 2 H+  (UNK_COMP)
   Genes: evm_model_KI545861_1_41 or evm_model_KI545895_1_186 or evm_model_KI545894_1_251
2. fatty-acid--CoA ligase (octanoate), peroxisomal
   Octanoic acid + ATP + CoA → Octanoyl-CoA + AMP + Diphosphate  (UNK_COMP)
   Genes: evm_model_KI545851_1_301 or evm_model_KI545851_1_18

nitrate reduction II (assimilatory)
1. NADH:nitrate oxidoreductase
   H+ + Nitrate + NADH → Nitrite + H2O + NAD+  (UNK_COMP)
   Genes: evm_model_KI545861_1_126

2-O-alpha-mannosyl-D-glycerate degradation
1. 2-O-alpha-mannosyl-6-phosphate-D-glycerate hydrolase
   2-O-(6-Phospho-alpha-mannosyl)-D-glycerate + H2O → D-Mannose 6-phosphate + D-Glycerate  (UNK_COMP)
   Genes: evm_model_KI545873_1_529

superpathway of NAD biosynthesis in eukaryotes
1. ATP:N-ribosylnicotinamide 5'-phosphotransferase
   Nicotinamide-beta-riboside + ATP → H+ + Nicotinamide D-ribonucleotide + ADP  (UNK_COMP)
   Genes: evm_model_KI545866_1_81

L-alanine degradation II (to D-lactate)
1. (R)-Lactate:NAD+ oxidoreductase
   Pyruvate + NADH + H+ → (R)-Lactate + NAD+  (UNK_COMP)
   Genes: evm_model_KI545873_1_104
2. L-Glutamate:NAD+ oxidoreductase (deaminating)
   L-Glutamate + H2O + NAD+ → 2-Oxoglutarate + NH4+ + NADH + H+  (UNK_COMP)
   Genes: evm_model_KI545863_1_2

L-glutamate biosynthesis III
1. L-Glutamate:NADP+ oxidoreductase (deaminating)
   H+ + NH4+ + 2-Oxoglutarate + NADPH → L-Glutamate + H2O + NADP+  (UNK_COMP)
   Genes: evm_model_KI545863_1_2

superpathway of testosterone and androsterone degradation
1. 17beta-hydroxysteroid:NADP+ 17-oxidoreductase
   Androstenedione + NADPH + H+ → 5alpha-Androstane-3,17-dione + NADP+  (UNK_COMP)
   Genes: evm_model_KI545895_1_149

reductive TCA cycle II
1. R23-RXN
   (1R,2S)-1-Hydroxypropane-1,2,3-tricarboxylate + NAD+ → Oxalosuccinate + NADH + H+  (UNK_COMP)
   Genes: evm_model_KI545873_1_91

L-rhamnose degradation II
1. NADP+ L-lactaldehyde dehydrogenase
   (S)-Lactaldehyde + NADP+ + H2O → (S)-Lactate + NADPH + 2 H+  (UNK_COMP)
   Genes: evm_model_KI545894_1_251

superpathway of steroid hormone biosynthesis
1. dihydrotestosterone:NADP+ delta4-oxidoreductase
   Dihydrotestosterone + NADP+ ⇌ Testosterone + H+ + NADPH  (UNK_COMP)
   Genes: evm_model_KI545895_1_149

cardenolide biosynthesis
1. 5alpha-pregnane-3,20-dione:NADP+ 5-oxidoreductase
   5alpha-Pregnane-3,20-dione + NADP+ ⇌ Progesterone + NADPH + H+  (UNK_COMP)
   Genes: evm_model_KI545895_1_149

superpathway of cytosolic glycolysis (plants), pyruvate dehydrogenase and TCA cycle
1. Beta-ketoglutaric-isocitric carboxylase
   (1R,2S)-1-Hydroxypropane-1,2,3-tricarboxylate + NAD+ → 2-Oxoglutarate + CO2 + NADH  (UNK_COMP)
   Genes: evm_model_KI545873_1_91
2. 2-Oxogluterate dehydrogenase
   CoA + NAD+ + 2-Oxoglutarate → H+ + Succinyl-CoA + NADH + CO2  (UNK_COMP)
   Genes: evm_model_KI545884_1_352 or evm_model_KI545862_1_82 or evm_model_KI545853_1_151

L-tryptophan degradation XI (mammalian, via kynurenine)
1. 3-hydroxy-L-kynurenine-oxoglutarate transaminase
   3-Hydroxykynurenine + 2-Oxoglutarate ⇌ 4-(2-Amino-3-hydroxyphenyl)-2,4-dioxobutanoate + L-Glutamate  (UNK_COMP)
   Genes: evm_model_KI545862_1_174

N-acetylglutaminylglutamine amide biosynthesis
1. RXN-13456
   N-acetyl-L-glutaminyl-L-glutamine + L-Glutamine ⇌ (2S)-2-[[(2S)-2-acetamido-5-amino-5-oxopentanoyl]amino]pentanediamide + L-Glutamate  (UNK_COMP)
   Genes: evm_model_KI545884_1_113

D-arabinose degradation II
1. ATP:D-ribulose 5-phosphotransferase
   ATP + D-Ribulose → H+ + ADP + D-Ribulose 5-phosphate  (UNK_COMP)
   Genes: evm_model_KI545862_1_423

superpathway of purine nucleotides de novo biosynthesis II
1. Xanthosine-5'-phosphate:L-glutamine amido-ligase (AMP-forming)
   Xanthosine 5'-phosphate + H2O + L-Glutamine + ATP → 2 H+ + L-Glutamate + GMP + Diphosphate + AMP  (UNK_COMP)
   Genes: evm_model_KI545884_1_113

dolichol and dolichyl phosphate biosynthesis
1. CTP:dolichol O-phosphotransferase
   Dolichol + CTP ⇌ Dolichyl phosphate + H+ + CDP  (UNK_COMP)
   Genes: evm_model_KI545857_1_80

L-idonate degradation
1. D-Gluconate:NADP+ 5-oxidoreductase
   D-Gluconic acid + NADP+ → 5-Dehydro-D-gluconate + NADPH + H+  (UNK_COMP)
   Genes: evm_model_KI545855_1_182 or evm_model_KI545859_1_149 or evm_model_KI545860_1_136
2. D-Gluconate:NAD+ 5-oxidoreductase
   D-Gluconic acid + NAD+ → 5-Dehydro-D-gluconate + NADH + H+  (UNK_COMP)
   Genes: evm_model_KI545855_1_182 or evm_model_KI545859_1_149 or evm_model_KI545860_1_136

mixed acid fermentation
1. IDH (ambiguous)
   (1R,2S)-1-Hydroxypropane-1,2,3-tricarboxylate + NADP+ → 2-Oxoglutarate + CO2 + NADPH  (UNK_COMP)
   Genes: evm_model_KI545873_1_91

3-phosphoinositide biosynthesis
1. RXN-10938
   1-Phosphatidyl-1D-myo-inositol 3,5-bisphosphate + H2O → 1-Phosphatidyl-1D-myo-inositol 3-phosphate + Orthophosphate  (UNK_COMP)
   Genes: evm_model_KI545851_1_192

purine deoxyribonucleosides degradation I
1. Deoxyadenosine aminohydrolase
   H+ + H2O + Deoxyadenosine → NH4+ + Deoxyinosine  (UNK_COMP)
   Genes: evm_model_KI545884_1_85

purine nucleotides degradation II (aerobic)
1. Adenosine aminohydrolase
   H+ + H2O + Adenosine → NH4+ + Inosine  (UNK_COMP)
   Genes: evm_model_KI545884_1_85 or evm_model_KI545867_1_24

peptidoglycan biosynthesis I (meso-diaminopimelate containing)
1. UDP-N-acetylmuramate:NADP+ oxidoreductase
   NADP+ + UDP-N-acetylmuramate ⇌ H+ + NADPH + UDP-N-acetyl-3-(1-carboxyvinyl)-D-glucosamine  (UNK_COMP)
   Genes: evm_model_KI545851_1_62

superpathway of carotenoid biosynthesis in plants
1. 15-cis-phytoene desaturase
   15-cis-Phytoene + Plastoquinone → 15,9'-dicis-Phytofluene + PLASTOQUINOL-1  (UNK_COMP)
   Genes: evm_model_KI545855_1_93
2. 15-cis-phytoene desaturase
   15,9'-dicis-Phytofluene + Plastoquinone → 9,15,9'-tricis-zeta-Carotene + PLASTOQUINOL-1  (UNK_COMP)
   Genes: evm_model_KI545855_1_93

flavin biosynthesis II (archaea)
1. 2,5-diamino-6-ribosylamino-4(3H)-pyrimidinone 5'-phosphate reductase
   2,5-Diamino-6-(5-phospho-D-ribosylamino)pyrimidin-4(3H)-one + NADH + H+ → 2,5-Diamino-6-(5-phospho-D-ribitylamino)pyrimidin-4(3H)-one + NAD+  (UNK_COMP)
   Genes: evm_model_KI545863_1_43
2. ATP:FMN adenylyltransferase
   FMN + ATP + H+ → FAD + Diphosphate  (UNK_COMP)
   Genes: evm_model_KI545853_1_33

biotin-carboxyl carrier protein assembly
1. Biotin holoenzyme synthetase
   3-methylcrotonoyl-CoA-carboxylase-lysine + Biotin + ATP → Diphosphate + AMP + BCCP-biotin-monomers  (UNK_COMP)
   Genes: evm_model_KI545863_1_35 or evm_model_KI545861_1_120

resorcinol degradation
1. Benzene-1,2,4-triol:oxygen 1,2-oxidoreductase (decyclizing)
   Benzene-1,2,4-triol + Oxygen → 2 H+ + 2-Maleylacetate  (UNK_COMP)
   Genes: evm_model_KI545859_1_147

superpathway of phenylethylamine degradation
1. 1,2-epoxyphenylacetyl-CoA isomerase (misleading)
   2-(1,2-Epoxy-1,2-dihydrophenyl)acetyl-CoA → 2-Oxepin-2(3H)-ylideneacetyl-CoA  (UNK_COMP)
   Genes: evm_model_KI545862_1_484
2. 3-oxo-5,6-dehydrosuberyl-CoA thiolase
   (5Z)-7-carboxy-3-oxohept-5-enoyl-CoA + CoA → 5-Carboxy-2-pentenoyl-CoA + Acetyl-CoA  (UNK_COMP)
   Genes: evm_model_KI545862_1_401

catechol degradation to beta-ketoadipate
1. Catechol:oxygen 1,2-oxidoreductase(decyclizing)
   Catechol + Oxygen → 2 H+ + cis,cis-Muconate  (UNK_COMP)
   Genes: evm_model_KI545859_1_147

superpathway of fatty acid biosynthesis initiation (E. coli)
1. RXN0-5055
   ATP + Acetyl-CoA + Carboxybiotin-BCCP + H2O → Malonyl-CoA + BCCP-dimers + ADP + Orthophosphate + H+  (UNK_COMP)
   Genes: evm_model_KI545863_1_35

jadomycin biosynthesis
1. Acetyl-CoA:carbon-dioxide ligase (ADP-forming)
   ATP + Acetyl-CoA + HCO3- → H+ + Malonyl-CoA + Orthophosphate + ADP  (UNK_COMP)
   Genes: evm_model_KI545863_1_35

anaerobic aromatic compound degradation (Thauera aromatica)
1. (3S)-3-Hydroxyacyl-CoA:NAD+ oxidoreductase
   (Hydroxymethylphenyl)succinyl-CoA + NADP+ ⇌ Benzoylsuccinyl-CoA + NADPH + H+  (UNK_COMP)
   Genes: evm_model_KI545893_1_113

fatty acid beta-oxidation I
1. (3S)-3-hydroxyacyl-CoA hydro-lyase
   (3S)-3-hydroxyacyl-CoA ⇌ trans-2,3-dehydroacyl-CoA + H2O  (UNK_COMP)
   Genes: evm_model_KI545893_1_113 or evm_model_KI545851_1_163 or evm_model_KI545862_1_484
2. acyl CoA dehydrogenase
   Saturated-Fatty-Acyl-CoA + Electron-transferring flavoprotein + H+ → trans-2,3-Dehydroacyl-CoA + ETF-Reduced  (UNK_COMP)
   Genes: evm_model_KI545851_1_134

icosapentaenoate biosynthesis II (6-desaturase, mammals)
1. LINOLENOYL-RXN
   ATP + alpha-Linolenic acid + CoA → (9Z,12Z,15Z)-Octadecatrienoyl-CoA + Diphosphate + AMP  (UNK_COMP)
   Genes: evm_model_KI545851_1_18

sulfolactate degradation III
1. L-Cysteate:2-oxoglutarate aminotransferase
   L-Cysteate + 2-Oxoglutarate ⇌ 3-Sulfopyruvate + L-Glutamate  (UNK_COMP)
   Genes: evm_model_KI545856_1_68

D-galactose degradation IV
1. D-galactitol dehydrogenase
   Galactitol + NAD+ → (2R,4R,5S)-1,2,4,5,6-pentahydroxyhexan-3-one + NADH + H+  (UNK_COMP)
   Genes: evm_model_KI545851_1_438

sphingolipid biosynthesis (plants)
1. Palmitoyl-CoA:L-serine C-palmitoyltransferase (decarboxylating)
   H+ + L-Serine + Palmitoyl-CoA → CO2 + 3-Dehydrosphinganine + CoA  (UNK_COMP)
   Genes: evm_model_KI545852_1_101

choline-O-sulfate degradation
1. Choline sulfate sulfohydrolase
   H2O + Choline sulfate → H+ + Sulfate + Choline  (UNK_COMP)
   Genes: evm_model_KI545853_1_183

thiosulfate disproportionation IV (rhodanese)
1. thiosulfate:cyanide sulfurtranserase
   Thiosulfate + Hydrogen cyanide → 2 H+ + Sulfite + Thiocyanate  (UNK_COMP)
   Genes: evm_model_KI545851_1_68

toluene degradation IV (aerobic) (via catechol)
1. Benzyl alcohol:NAD+ oxidoreductase
   Benzyl alcohol + NAD+ ⇌ H+ + Benzaldehyde + NADH  (UNK_COMP)
   Genes: evm_model_KI545894_1_242 or evm_model_KI545851_1_431

serotonin degradation
1. 5-hydroxyindole acetaldehyde reductase
   1H-indole-3-ethanol, 5-hydroxy- + NAD+ ⇌ 5-Hydroxyindoleacetaldehyde + NADH + H+  (UNK_COMP)
   Genes: evm_model_KI545860_1_51 or evm_model_KI545855_1_17 or evm_model_KI545894_1_221 or evm_model_KI545862_1_452
2. 5-Hydroxyindoleacetaldehyde:NAD+ oxidoreductase
   5-Hydroxyindoleacetaldehyde + NAD+ + H2O ⇌ 5-Hydroxyindoleacetate + NADH + 2 H+  (UNK_COMP)
   Genes: evm_model_KI545894_1_251 or evm_model_KI545895_1_186 or evm_model_KI545861_1_41

ubiquinol-6 biosynthesis from 4-aminobenzoate (yeast)
1. RXN-14292
   3-all trans-hexaprenyl-4-aminobenzoate + NADPH + Oxygen + H+ → 3-all trans-hexaprenyl-4-amino-5-hydroxybenzoate + NADP+ + H2O  (UNK_COMP)
   Genes: evm_model_KI545884_1_110

methyl indole-3-acetate interconversion
1. RXN-10711
   Methyl (indol-3-yl)acetate + H2O → H+ + Indole-3-acetate + Methanol  (UNK_COMP)
   Genes: evm_model_KI545854_1_100 or evm_model_KI545851_1_349 or evm_model_KI545851_1_364 or evm_model_KI545851_1_186 or evm_model_KI545851_1_145 or evm_model_KI545851_1_24 or evm_model_KI545851_1_142